One subsystem of SRR9220600.asm1 (Gibbons-Lab/2021_microbiome_course_data), a genome-scale metabolic model of an organism or community that the file does not name: 20 reactions and 10 genes.
The model file names no subsystems; reactions are grouped by the subsystem or pathway that their identifiers have in BiGG, VMH, KEGG or MetaCyc, so a group may be only a fragment of its pathway.

1. Betaine-aldehyde dehydrogenase, EC 1.2.1.8
   Betaine aldehyde + H2O + NADP+ => Glycine betaine + 2 H+ + NADPH  (cytosol)
   Genes: k141_90_49

2. Glycine betaine demethylase
   Glycine betaine + H2O + O2 => N,N-Dimethylglycine + Formaldehyde + Hydrogen peroxide  (cytosol)

3. Dimethylglycine dehydrogenase
   N,N-Dimethylglycine + H2O + NAD+ <=> Formaldehyde + H+ + NADH + Sarcosine  (cytosol)
   Genes: k141_68_8 and k141_88_77

4. Sarcosine oxidase  tetrahydrofolate dependent
   O2 + Sarcosine + 5,6,7,8-Tetrahydrofolate => Glycine + Hydrogen peroxide + 5,10-Methylenetetrahydrofolate  (cytosol)
   Genes: k141_131_41

5. Creatinase
   Creatine cytosol + H2O => Sarcosine + Urea  (cytosol)
   Genes: k141_35_146

6. Carnitine 3 dehydrogenase
   L-Carnitine + NAD+ => 3 dehydrocarnitine + H+ + NADH  (cytosol)

7. 3 oxoacid CoA transferase  Succinyl CoA dehydrocarnitine
   3 dehydrocarnitine + Succinyl-CoA => 3 dehydrocarnitine coenzyme A + Succinate  (cytosol)

8. Glycine betaine CoA C acetyltransferase
   CoA + 3 dehydrocarnitine coenzyme A <=> Acetyl-CoA + Glycine betaine coenzyme A  (cytosol)
   Genes: k141_35_72

9. Glycine betaine CoA thioesterase
   Glycine betaine coenzyme A + H2O => CoA + Glycine betaine + H+  (cytosol)

10. Gamma glutamyl delta amino valeric acid hydrolase
   Gamma glutamyl gamma delta Aminovalerate acid + H2O => 5-Aminopentanoate + L-Glutamate  (cytosol)
   Genes: k141_110_152

11. Gamma glutamyl cadaverine synthase
   1,5-Diaminopentane + ATP + L-Glutamate => ADP + Gamma glutamyl cadaverine synthase + H+ + Phosphate  (cytosol)
   Genes: k141_110_151

12. Gamma glutamyl cadaverine oxidase
   Gamma glutamyl cadaverine synthase + H2O + O2 => Gamma glutamyl delta Aminopentanal + Hydrogen peroxide + Ammonium  (cytosol)
   Genes: k141_110_155

13. Gamma glutamyl delta aminovalerate dehydrogenase
   Gamma glutamyl delta Aminopentanal + H2O + NAD+ <=> Gamma glutamyl gamma delta Aminovalerate acid + 2 H+ + NADH  (cytosol)
   Genes: k141_110_154

14. Gamma glutamyl diaminopropane synthase
   1 3 Diaminopropane + ATP + L-Glutamate => ADP + Gamma glutamyl diaminopropane + H+ + Phosphate  (cytosol)
   Genes: k141_110_151

15. Gamma glutamyl diaminopropane oxidase
   Gamma glutamyl diaminopropane + H2O + O2 => Gamma glutamyl beta Aminopropion aldehyde + Hydrogen peroxide + Ammonium  (cytosol)
   Genes: k141_110_155

16. Gamma glutamyl beta aminopropionate dehydrogenase
   Gamma glutamyl beta Aminopropion aldehyde + H2O + NAD+ <=> Gamma glutamyl gamma beta Aminopropionate + 2 H+ + NADH  (cytosol)
   Genes: k141_110_154

17. Gamma glutamyl beta aminopropionic acid hydrolase
   Gamma glutamyl gamma beta Aminopropionate + H2O => Beta-Alanine + L-Glutamate  (cytosol)
   Genes: k141_110_152

18. Gamma glutamyl spermidine synthase
   ATP + L-Glutamate + Spermidine => ADP + Gamma glutamyl spermidine + H+ + Phosphate  (cytosol)
   Genes: k141_110_151

19. Gamma glutamyl spermidine oxidase
   Gamma glutamyl spermidine + H2O + O2 => 1 3 Diaminopropane + Gamma-glutamyl-gamma-butyraldehyde + Hydrogen peroxide  (cytosol)
   Genes: k141_110_155

20. Gamma glutamyl gamma aminobutyric acid dehydrogenase
   Gamma-glutamyl-gamma-butyraldehyde + H2O + NAD+ <=> Gamma-glutamyl-gamma aminobutyric acid + 2 H+ + NADH  (cytosol)
   Genes: k141_110_154

Genes: k141_90_49, k141_35_146, k141_68_8, k141_88_77, k141_110_152, k141_110_154, k141_110_155, k141_110_151, k141_35_72, k141_131_41

Subsystem: Alternate Carbon and Nitrogen source, Amines and Polyamines Metabolism